Path2Models BMID000000142103: Selenocompound metabolism
Organism: Pasteurella multocida subsp. multocida str. 3480
9 reactions and 8 genes.
The model assigns no subsystems; reactions are grouped by the KEGG pathway of their KEGG reaction, so a group may be only a fragment of its pathway. Arrows are two-way because the pipeline did not curate directions.

- 2 H(+) + 3 H2O + 3 NADP(+) + hydrogen selenide ⇌ 5 H(+) + selenous acid + 3 NADPH in the intracellular. Hydrogen selenide:NADP+ oxidoreductase (EC 1.8.1.2, 1.8.1.9), encoded by NT08PM_0727.
- H2O + ATP + hydrogen selenide ⇌ H(+) + selenophosphate + AMP + phosphate in the intracellular. ATP:selenide, water phosphotransferase (EC 2.7.9.3), encoded by NT08PM_0473.
- H(+) + phosphate + L-selenocysteinyl-tRNA(Sec) ⇌ selenophosphate + L-seryl-tRNA(Sec) in the intracellular. selenophosphate:L-seryl-tRNASec selenium transferase (EC 2.9.1.1), encoded by NT08PM_1628.
- diphosphate(3-) + AMP + Sem-tRNA(Met) ⇌ L-selenomethionine + ATP + tRNA(Met) in the intracellular. Selenomethionine:tRNAMet ligase (AMP-forming) (EC 6.1.1.10), encoded by NT08PM_1015.
- 5 H(+) + L-selenomethionine + tetrahydropteroyltri-L-glutamate(4-) ⇌ 5 H(+) + selenohomocysteine + 5-methyltetrahydropteroyltri-L-glutamate(4-) in the intracellular. 5-methyltetrahydropteroyltri-L-glutamate:L-selenohomocysteine Se-methyltransferase (EC 2.1.1.13, 2.1.1.14), encoded by NT08PM_0894.
- 2 H(+) + NH4(+) + pyruvate + selenohomocysteine ⇌ 2 H(+) + L-selenocystathionine + H2O in the intracellular. Selenocystathionine L-homocysteine-lyase (deaminating) (EC 4.4.1.8), encoded by NT08PM_0469 or NT08PM_1676.
- H(+) + O-phosphonato-L-homoserine(2-) + L-selenocysteine zwitterion ⇌ H(+) + L-selenocystathionine + phosphate in the intracellular. O-phosphorylhomoserine:selenocysteine Se-(3-amino-3-carboxypropyl)transferase (EC 2.5.1.-, 2.5.1.48), encoded by NT08PM_0235.
- H(+) + L-selenocystathionine + succinate(2-) ⇌ L-selenocysteine zwitterion + O-succinyl-L-homoserinate(1-) in the intracellular. O4-succinyl-L-homoserine:L-selenocysteine Se-(3-amino-3-carboxypropyl)transferase (EC 2.5.1.48), encoded by NT08PM_0235.
- 2 H2O + 2 NADP(+) + methylselenol ⇌ 2 H(+) + Methylselenic acid + 2 NADPH in the intracellular. methaneselenol:NADP+ oxidoreductase (EC 1.8.1.9), encoded by NT08PM_0727.